Path2Models BMID000000142679: Glycine, serine and threonine metabolism
Organism: Desulfomonile tiedjei (strain ATCC 49306 / DSM 6799 / DCB-1)
25 reactions and 31 genes.
The model assigns no subsystems; reactions are grouped by the KEGG pathway of their KEGG reaction, so a group may be only a fragment of its pathway. Arrows are two-way because the pipeline did not curate directions.

- ATP + L-aspartate(1-) <=> 4-phosphonato-L-aspartic acid(2-) + ADP in the intracellular. ATP:L-aspartate 4-phosphotransferase (EC 2.7.2.4), encoded by Desti_2997.
- H(+) + 4-phosphonato-L-aspartic acid(2-) + NADPH <=> L-aspartate 4-semialdehyde + NADP(+) + phosphate in the intracellular. L-Aspartate-4-semialdehyde:NADP+ oxidoreductase (phosphorylating) (EC 1.2.1.11), encoded by Desti_1763.
- H(+) + NADH(2-) + L-aspartate 4-semialdehyde <=> L-homoserine zwitterion + NAD(+) in the intracellular. L-Homoserine:NAD+ oxidoreductase (EC 1.1.1.3), encoded by Desti_1693.
- H(+) + L-aspartate 4-semialdehyde + NADPH <=> L-homoserine zwitterion + NADP(+) in the intracellular. L-homoserine:NADP+ oxidoreductase (EC 1.1.1.3), encoded by Desti_1693.
- H(+) + 3-hydroxypyruvate + NADPH <=> D-glycerate + NADP(+) in the intracellular. D-Glycerate:NADP+ 2-oxidoreductase (EC 1.1.1.79, 1.1.1.81, 1.1.1.92), encoded by Desti_5526.
- H(+) + NADH(2-) + 3-hydroxypyruvate <=> D-glycerate + NAD(+) in the intracellular. D-Glycerate:NAD+ 2-oxidoreductase (EC 1.1.1.26, 1.1.1.29, 1.1.1.79, 1.1.1.81), encoded by Desti_5526.
- H(+) + NADH(2-) + 3-phospho-hydroxypyruvate <=> 3-phospho-D-glycerate + NAD(+) in the intracellular. 3-Phospho-D-glycerate:NAD+ 2-oxidoreductase (EC 1.1.1.95), encoded by Desti_2382.
- 3-phospho-D-glycerate <=> 2-phospho-D-glycerate in the intracellular. 2-Phospho-D-glycerate 2,3-phosphomutase (EC 5.4.2.1, 5.4.2.4), encoded by Desti_1068 or Desti_1695 or Desti_2393 or Desti_3108.
- 2 H(+) + NADH(2-) + L-2-amino-3-oxobutanoate <=> L-threonine zwitterion + NAD(+) in the intracellular. L-threonine:NAD+ oxidoreductase (EC 1.1.1.103), encoded by Desti_4248.
- H(+) + NADH(2-) + lipoylprotein <=> dihydrolipoylprotein + NAD(+) in the intracellular. dihydrolipoylprotein:NAD+ oxidoreductase (EC 1.8.1.4), encoded by Desti_0240 or Desti_0755 or Desti_1340.
- NH4(+) + dihydrolipoylprotein + (6R)-5,10-methylenetetrahydrofolate <=> (6S)-5,6,7,8-tetrahydrofolate + S(8)-aminomethyldihydrolipoylprotein in the intracellular. S-aminomethyldihydrolipoylprotein:(6S)-tetrahydrofolate aminomethyltransferase (ammonia-forming) (EC 2.1.2.10), encoded by Desti_1461 or Desti_1040.
- CO(2) + S(8)-aminomethyldihydrolipoylprotein <=> glycine + lipoylprotein in the intracellular. glycine:lipoylprotein oxidoreductase (decarboxylating and acceptor-aminomethylating) (EC 1.4.4.2), encoded by Desti_1463 or Desti_1464.
- L-serine + glyoxylate <=> glycine + 3-hydroxypyruvate in the intracellular. L-Serine:glyoxylate aminotransferase (EC 2.6.1.45), encoded by Desti_1316 or Desti_1040.
- (6R)-5,10-methylenetetrahydrofolate + H2O + glycine <=> L-serine + (6S)-5,6,7,8-tetrahydrofolate in the intracellular. 5,10-Methylenetetrahydrofolate:glycine hydroxymethyltransferase (EC 2.1.2.1), encoded by Desti_1040 or Desti_1461.
- pyruvate + L-serine <=> L-alanine zwitterion + 3-hydroxypyruvate in the intracellular. L-Serine:pyruvate aminotransferase (EC 2.6.1.51), encoded by Desti_1316.
- NH4(+) + pyruvate <=> L-serine in the intracellular. L-serine ammonia-lyase (EC 4.2.1.13, 4.3.1.15, 4.3.1.17, 4.3.1.19), encoded by Desti_3248.
- H(+) + CMP + 3-sn-phosphatidyl-L-serine <=> a CDP-diacylglycerol + L-serine in the intracellular. CDP-diacylglycerol:L-serine 3-phosphatidyltransferase (EC 2.7.8.8), encoded by Desti_5633.
- H2O + D-glyceraldehyde 3-phosphate + L-tryptophan zwitterion <=> L-serine + (1S,2R)-1-C-(indol-3-yl)glycerol 3-phosphate(2-) in the intracellular. L-serine hydro-lyase [adding 1-C-(indol-3-yl)glycerol 3-phosphate; L-tryptophan and glyceraldehyde-3-phosphate-forming] (EC 4.2.1.20), encoded by Desti_1266 or Desti_4116 or Desti_4117.
- H(+) + CoA + L-2-amino-3-oxobutanoate <=> acetyl-CoA(4-) + glycine in the intracellular. Acetyl-CoA:glycine C-acetyltransferase (EC 2.3.1.29, 2.3.1.37), encoded by Desti_5304.
- 2-oxoglutarate + glycine <=> glyoxylate + L-glutamate in the intracellular. Glycine:2-oxoglutarate aminotransferase (EC 2.6.1.4, 2.6.1.44), encoded by Desti_1316.
- 2-oxoglutarate + O-phospho-L-serine <=> 3-phospho-hydroxypyruvate + L-glutamate in the intracellular. 3-Phosphoserine:2-oxoglutarate aminotransferase (EC 2.6.1.52), encoded by Desti_3348.
- H2O + 2 ferricytochrome c + glycine <=> 2 H(+) + NH4(+) + 2 ferrocytochrome c + glyoxylate in the intracellular. Glycine:ferricytochrome-c oxidoreductase (deaminating) (EC 1.4.2.1), encoded by Desti_1316.
- H2O + glycine + dioxygen <=> NH4(+) + hydrogen peroxide + glyoxylate in the intracellular. glycine:oxygen oxidoreductase (deaminating) (EC 1.4.3.19, 1.4.3.3), encoded by Desti_1316.
- O-phosphonato-L-homoserine(2-) + H2O <=> L-threonine zwitterion + phosphate in the intracellular. O-phospho-L-homoserine phosphate-lyase (adding water;L-threonine-forming) (EC 4.2.3.1, 4.2.99.2), encoded by Desti_1694.
- homocysteine zwitterion + betaine <=> N,N-dimethylglycine zwitterion + L-methionine zwitterion in the intracellular. Trimethylaminoacetate:L-homosysteine S-methyltransferase (EC 2.1.1.5), encoded by Desti_0441 or Desti_0981 or Desti_2096 or Desti_4769 or Desti_5499.